ArabidopsisCoreModel (emilpaulitz/PCM): Tyrosine, Tryptophan, and Phenylalanine Metabolism
Organism: Arabidopsis thaliana
17 reactions and 18 genes.
The model file names no subsystems; reactions are grouped by the subsystem or pathway that their identifiers have in BiGG, VMH, KEGG or MetaCyc, so a group may be only a fragment of its pathway.

1. amidase, EC 3.5.1.4
   H2O + 2-Phenylacetamide -> H+ + Ammonia + Phenyl acetate  (chloroplast)
   Genes: sll0828

2. amidase, EC 3.5.1.4
   H2O + (Indol-3-yl)acetamide -> H+ + Ammonia + Indole-3-acetate  (chloroplast)
   Genes: sll0828

3. chorismate synthase, EC 4.2.3.5
   5-O-(1-Carboxyvinyl)-3-phosphoshikimate -> Orthophosphate + Chorismate  (chloroplast)
   Genes: sll1747

4. anthranilate synthase, EC 4.1.3.27
   L-Glutamine + Chorismate -> H+ + Pyruvate + L-Glutamate + Anthranilate  (chloroplast)
   Genes: slr0055 and slr0738

5. phenylalanine transaminase, EC 2.6.1.58
   2-Oxoglutarate + L-Phenylalanine <-> L-Glutamate + Phenylpyruvate  (chloroplast)
   Genes: sll0402 or sll1958 or slr0036

6. tyrosine transaminase, EC 2.6.1.5
   2-Oxoglutarate + L-Tyrosine <-> L-Glutamate + 3-(4-Hydroxyphenyl)pyruvate  (chloroplast)
   Genes: sll0402 or sll1958 or slr0036

7. anthranilate phosphoribosyltransferase, EC 2.4.2.18
   5-Phosphoribosyl 1-pyrophosphate + Anthranilate -> Diphosphate + N-(5-Phospho-D-ribosyl)anthranilate  (chloroplast)
   Genes: slr1867

8. phosphoribosylanthranilate isomerase (irreversible), EC 5.3.1.24
   N-(5-Phospho-D-ribosyl)anthranilate -> 1-(2-Carboxyphenylamino)-1-deoxy-D-ribulose 5-phosphate  (chloroplast)
   Genes: sll0356

9. indole-3-glycerol-phosphate synthase, EC 4.1.1.48
   H+ + 1-(2-Carboxyphenylamino)-1-deoxy-D-ribulose 5-phosphate -> H2O + CO2 + Indoleglycerol phosphate  (chloroplast)
   Genes: slr0546

10. tryptophan synthase, EC 4.1.2.8
   Indoleglycerol phosphate -> D-Glyceraldehyde 3-phosphate + Indole  (chloroplast)
   Genes: slr0543 and slr0966

11. tryptophan synthase, EC 4.2.1.122
   L-Serine + Indole <-> H2O + L-Tryptophan  (chloroplast)
   Genes: slr0543 and slr0966

12. 3-deoxy-D-arabino-heptulosonate 7-phosphate synthetase, EC 4.1.2.15
   H2O + Phosphoenolpyruvate + D-Erythrose 4-phosphate -> Orthophosphate + 2-Dehydro-3-deoxy-D-arabino-heptonate 7-phosphate  (chloroplast)
   Genes: sll0934

13. 3-dehydroquinate synthase, EC 4.2.3.4
   2-Dehydro-3-deoxy-D-arabino-heptonate 7-phosphate -> Orthophosphate + 3-Dehydroquinate  (chloroplast)
   Genes: slr2130

14. 3-dehydroquinate dehydratase, irreversible, EC 4.2.1.10
   3-Dehydroquinate -> H2O + 3-Dehydroshikimate  (chloroplast)
   Genes: sll1112

15. prephenate dehydrogenase, EC 1.3.1.12
   NAD+ + Prephenate -> CO2 + NADH + 3-(4-Hydroxyphenyl)pyruvate  (chloroplast)
   Genes: slr2081

16. prephenate dehydratase, EC 4.2.1.51
   H+ + Prephenate -> H2O + CO2 + Phenylpyruvate  (chloroplast)
   Genes: sll1662

17. shikimate kinase, EC 2.7.1.71
   ATP + Shikimate -> H+ + ADP + Shikimate 3-phosphate  (chloroplast)
   Genes: sll1669